A KEGG organism pathway
Organism: Streptomyces sp. VB1 (Prokaryotes > Bacteria > Actinomycetota > Streptomyces)
Projected from a reference pathway through KEGG orthologs, so not all of it need apply to this organism.
Only part of this genome's gene assignments is listed here.

Reactions:
* Homogentisate => 4-Maleylacetoacetate. Homogentisate + Oxygen <=> 4-Maleylacetoacetate (R02519, EC 1.13.11.5). Catalysed by homogentisate 1,2-dioxygenase: hmgA (OH133_30920).
* 4-Fumarylacetoacetate => Fumarate + Acetoacetate. Acetoacetate + Fumarate <=> 4-Fumarylacetoacetate + H2O (R01364, EC 3.7.1.2). Catalysed by fumarylacetoacetase: fahA (OH133_15420).

The pathway described above: Styrene degradation - Streptomyces sp. VB1
KEGG pathway stvb00643
Class: Metabolism > Xenobiotics biodegradation and metabolism
